Cardiolipin Biosynthesis CL(i-13:0/14:0/14:0/23:0) (SMP0676170)

Organism: Rattus norvegicus
Category: Metabolite Pathway / Metabolic
Propagated by homology from SMP0231275

Description:
Cardiolipin (CL) is an important component of the inner mitochondrial membrane where it constitutes about 20% of the total lipid composition. It is essential for the optimal function of numerous enzymes that are involved in mitochondrial energy metabolism (Wikipedia). Cardiolipin biosynthesis occurs mainly in the mitochondria, but there also exists an alternative synthesis route for CDP-diacylglycerol that takes place in the endoplasmic reticulum. This second route may supplement this pathway. All membrane-localized enzymes are coloured dark green in the image. First, dihydroxyacetone phosphate (or glycerone phosphate) from glycolysis is used by the cytosolic enzyme glycerol-3-phosphate dehydrogenase [NAD(+)] to synthesize sn-glycerol 3-phosphate. Second, the mitochondrial outer membrane enzyme glycerol-3-phosphate acyltransferase esterifies an acyl-group to the sn-1 position of sn-glycerol 3-phosphate to form 1-acyl-sn-glycerol 3-phosphate (lysophosphatidic acid or LPA). Third, the enzyme 1-acyl-sn-glycerol-3-phosphate acyltransferase converts LPA into phosphatidic acid (PA or 1,2-diacyl-sn-glycerol 3-phosphate) by esterifying an acyl-group to the sn-2 position of the glycerol backbone. PA is then transferred to the inner mitochondrial membrane to continue cardiolipin synthesis. Fourth, magnesium-dependent phosphatidate cytidylyltransferase catalyzes the conversion of PA into CDP-diacylglycerol. Fifth, CDP-diacylglycerol--glycerol-3-phosphate 3-phosphatidyltransferase synthesizes phosphatidylglycerophosphate (PGP). Sixth, phosphatidylglycerophosphatase and protein-tyrosine phosphatase dephosphorylates PGP to form phosphatidylglycerol (PG). Last, cardiolipin synthase catalyzes the synthesis of cardiolipin by transferring a phosphatidyl group from a second CDP-diacylglycerol to PG. It requires a divalent metal cation cofactor.

References:
PMID 15057822, PMID 22673903, PMID 15489334, PMID 15632090